Pathway: Metabolic pathways - Alloactinosynnema sp. L-07 (part 2 of 9)
KEGG pathway alo01100
Organism: Alloactinosynnema sp. L-07 (Prokaryotes > Bacteria > Actinomycetota > Alloactinosynnema)
Genes are placed on KEGG's reference pathway by orthology. The organism may not use every step.

Lysine biosynthesis, succinyl-DAP pathway, aspartate => lysine (module M00016, complete in this genome):
4) (2S,4S)-4-Hydroxy-2,3,4,5-tetrahydrodipicolinate <=> 2,3,4,5-Tetrahydrodipicolinate. 2,3,4,5-Tetrahydrodipicolinate + NAD+ + H2O <=> (2S,4S)-4-Hydroxy-2,3,4,5-tetrahydrodipicolinate + NADH + H+ (R04198, EC 1.17.1.8). Catalysed by 4-hydroxy-tetrahydrodipicolinate reductase: CRK58515. Alternatively: 2,3,4,5-Tetrahydrodipicolinate + NADP+ + H2O <=> (2S,4S)-4-Hydroxy-2,3,4,5-tetrahydrodipicolinate + NADPH + H+ (R04199, EC 1.17.1.8). Catalysed by 4-hydroxy-tetrahydrodipicolinate reductase: CRK58515.
5) 2,3,4,5-Tetrahydrodipicolinate <=> N-Succinyl-2-L-amino-6-oxoheptanedioate. Succinyl-CoA + 2,3,4,5-Tetrahydrodipicolinate + H2O <=> CoA + N-Succinyl-2-L-amino-6-oxoheptanedioate (R04365, EC 2.3.1.117). Catalysed by 2,3,4,5-tetrahydropyridine-2,6-dicarboxylate N-succinyltransferase: CRK61680.
6) N-Succinyl-2-L-amino-6-oxoheptanedioate <=> N-Succinyl-LL-2,6-diaminoheptanedioate. N-Succinyl-LL-2,6-diaminoheptanedioate + 2-Oxoglutarate <=> N-Succinyl-2-L-amino-6-oxoheptanedioate + L-Glutamate (R04475, EC 2.6.1.17). Catalysed by acetylornithine/N-succinyldiaminopimelate aminotransferase: CRK58028; N-succinyldiaminopimelate aminotransferase: CRK60295, CRK61876.
7) N-Succinyl-LL-2,6-diaminoheptanedioate <=> LL-2,6-Diaminoheptanedioate. N-Succinyl-LL-2,6-diaminoheptanedioate + H2O <=> Succinate + LL-2,6-Diaminoheptanedioate (R02734, EC 3.5.1.18). Catalysed by succinyl-diaminopimelate desuccinylase: CRK61683.
8) LL-2,6-Diaminoheptanedioate <=> meso-2,6-Diaminoheptanedioate (R02735, EC 5.1.1.7). Catalysed by diaminopimelate epimerase: CRK55762.
9) meso-2,6-Diaminoheptanedioate <=> L-Lysine. meso-2,6-Diaminoheptanedioate <=> L-Lysine + CO2 (R00451, EC 4.1.1.20). Catalysed by diaminopimelate decarboxylase: CRK58218, CRK58265, CRK59166.

Cobalamin biosynthesis, cobyrinate a,c-diamide => cobalamin (module M00122, complete in this genome):
1) Cob(II)yrinate a,c diamide <=> Adenosyl cobyrinate a,c diamide. 2 ATP + 2 Cob(II)yrinate a,c diamide + [Reduced NADPH---hemoprotein reductase] <=> 2 Triphosphate + 2 Adenosyl cobyrinate a,c diamide + [Oxidized NADPH---hemoprotein reductase] (R12184, EC 2.5.1.17). Catalysed by cob(I)alamin adenosyltransferase: CRK59124; cob(I)alamin adenosyltransferase: CRK57405.
2) Adenosyl cobyrinate a,c diamide <=> Adenosyl cobyrinate hexaamide. Adenosyl cobyrinate a,c diamide + 4 L-Glutamine + 4 ATP + 4 H2O <=> Adenosyl cobyrinate hexaamide + 4 L-Glutamate + 4 Orthophosphate + 4 ADP (R05225, EC 6.3.5.10). Catalysed by adenosylcobyric acid synthase: CRK58582.
3) Adenosyl cobyrinate hexaamide <=> Adenosyl cobinamide. ATP + Adenosyl cobyrinate hexaamide + (R)-1-Aminopropan-2-ol <=> ADP + Orthophosphate + Adenosyl cobinamide (R07302, EC 6.3.1.10). Catalysed by adenosylcobinamide-phosphate synthase: CRK61820.
4) Adenosyl cobinamide <=> Adenosyl cobinamide phosphate. Adenosyl cobinamide + ATP <=> Adenosyl cobinamide phosphate + ADP (R05221, EC 2.7.1.156). Catalysed by adenosylcobinamide kinase / adenosylcobinamide-phosphate guanylyltransferase: CRK55667. Alternatively: Adenosyl cobinamide + GTP <=> Adenosyl cobinamide phosphate + GDP (R06558, EC 2.7.1.156). Catalysed by adenosylcobinamide kinase / adenosylcobinamide-phosphate guanylyltransferase: CRK55667.
- Alternative to steps 3-4: Adenosyl cobyrinate hexaamide <=> Adenosyl cobinamide phosphate. Adenosyl cobyrinate hexaamide + D-1-Aminopropan-2-ol O-phosphate + ATP <=> Adenosyl cobinamide phosphate + ADP + Orthophosphate (R06529, EC 6.3.1.10). Catalysed by adenosylcobinamide-phosphate synthase: CRK61820.
5) Adenosyl cobinamide phosphate <=> Adenosine-GDP-cobinamide. Adenosyl cobinamide phosphate + GTP <=> Adenosine-GDP-cobinamide + Diphosphate (R05222, EC 2.7.7.62). Catalysed by adenosylcobinamide kinase / adenosylcobinamide-phosphate guanylyltransferase: CRK55667.
6) New starting compound: Dimethylbenzimidazole <=> N1-(5-Phospho-alpha-D-ribosyl)-5,6-dimethylbenzimidazole. Nicotinate D-ribonucleotide + Dimethylbenzimidazole <=> Nicotinate + N1-(5-Phospho-alpha-D-ribosyl)-5,6-dimethylbenzimidazole + H+ (R04148, EC 2.4.2.21). Catalysed by nicotinate-nucleotide--dimethylbenzimidazole phosphoribosyltransferase: CRK55666.
7) N1-(5-Phospho-alpha-D-ribosyl)-5,6-dimethylbenzimidazole <=> alpha-Ribazole. N1-(5-Phospho-alpha-D-ribosyl)-5,6-dimethylbenzimidazole + H2O <=> alpha-Ribazole + Orthophosphate (R04594, EC 3.1.3.73). Catalysed by ribonuclease H / adenosylcobalamin/alpha-ribazole phosphatase: CRK61831.
8) Adenosine-GDP-cobinamide + alpha-Ribazole <=> Cobamide coenzyme. Cobamide coenzyme + GMP <=> Adenosine-GDP-cobinamide + alpha-Ribazole (R05223, EC 2.7.8.26). Catalysed by adenosylcobinamide-GDP ribazoletransferase: CRK55665.

Leucine degradation, leucine => acetoacetate + acetyl-CoA (module M00036, complete in this genome):
1) L-Leucine <=> 4-Methyl-2-oxopentanoate. L-Leucine + 2-Oxoglutarate <=> 4-Methyl-2-oxopentanoate + L-Glutamate (R01090, EC 2.6.1.42). Catalysed by branched-chain amino acid aminotransferase: CRK55664, CRK56749, CRK57281.
2) 4-Methyl-2-oxopentanoate + Enzyme N6-(lipoyl)lysine => [Dihydrolipoyllysine-residue (2-methylpropanoyl)transferase] S-(3-methylbutanoyl)dihydrolipoyllysine. 4-Methyl-2-oxopentanoate + Thiamin diphosphate <=> 3-Methyl-1-hydroxybutyl-ThPP + CO2 (R07601, EC 1.2.4.4). Catalysed by 2-oxoisovalerate dehydrogenase E1 component subunit alpha: CRK60587; 2-oxoisovalerate dehydrogenase E1 component subunit beta: CRK60588. Then: 3-Methyl-1-hydroxybutyl-ThPP + Enzyme N6-(lipoyl)lysine <=> [Dihydrolipoyllysine-residue (2-methylpropanoyl)transferase] S-(3-methylbutanoyl)dihydrolipoyllysine + Thiamin diphosphate (R07602, EC 1.2.4.4). Catalysed by 2-oxoisovalerate dehydrogenase E1 component subunit alpha: CRK60587; 2-oxoisovalerate dehydrogenase E1 component subunit beta: CRK60588.
3) [Dihydrolipoyllysine-residue (2-methylpropanoyl)transferase] S-(3-methylbutanoyl)dihydrolipoyllysine <=> 3-Methylbutanoyl-CoA + Enzyme N6-(dihydrolipoyl)lysine. 3-Methylbutanoyl-CoA + Enzyme N6-(dihydrolipoyl)lysine <=> CoA + [Dihydrolipoyllysine-residue (2-methylpropanoyl)transferase] S-(3-methylbutanoyl)dihydrolipoyllysine (R04097, EC 2.3.1.168). Catalysed by 2-oxoisovalerate dehydrogenase E2 component (dihydrolipoyl transacylase): CRK60589.
4) Enzyme N6-(dihydrolipoyl)lysine <=> Enzyme N6-(lipoyl)lysine. Reaction R07618 (CRK55660, CRK58309), as in step 6 of module M00009.
5) From the product of step 3: 3-Methylbutanoyl-CoA <=> 3-Methylcrotonyl-CoA. 3-Methylbutanoyl-CoA + FAD <=> 3-Methylcrotonyl-CoA + FADH2 (R04095, EC 1.3.8.7). Catalysed by acyl-CoA dehydrogenase: CRK55040, CRK55952, CRK56652, CRK57988, CRK58326, CRK59615, CRK59761.
6) 3-Methylcrotonyl-CoA <=> 3-Methylglutaconyl-CoA. ATP + 3-Methylcrotonyl-CoA + HCO3- <=> ADP + Orthophosphate + 3-Methylglutaconyl-CoA (R04138, EC 6.4.1.4). Catalysed by 3-methylcrotonyl-CoA carboxylase alpha subunit: CRK59630; 3-methylcrotonyl-CoA carboxylase beta subunit: CRK59631.
7) 3-Methylglutaconyl-CoA <=> (S)-3-Hydroxy-3-methylglutaryl-CoA. (S)-3-Hydroxy-3-methylglutaryl-CoA <=> 3-Methylglutaconyl-CoA + H2O (R02085, EC 4.2.1.18). Catalysed by methylglutaconyl-CoA hydratase: CRK55528.
8) (S)-3-Hydroxy-3-methylglutaryl-CoA <=> Acetoacetate. (S)-3-Hydroxy-3-methylglutaryl-CoA <=> Acetyl-CoA + Acetoacetate (R01360, EC 4.1.3.4). Catalysed by hydroxymethylglutaryl-CoA lyase: CRK59776.

Gluconeogenesis, oxaloacetate => fructose-6P (module M00003, complete in this genome):
1) Oxaloacetate <=> Phosphoenolpyruvate. GTP + Oxaloacetate <=> GDP + Phosphoenolpyruvate + CO2 (R00431, EC 4.1.1.32). Catalysed by phosphoenolpyruvate carboxykinase (GTP): CRK60611. Alternatively: ITP + Oxaloacetate <=> IDP + Phosphoenolpyruvate + CO2 (R00726, EC 4.1.1.32). Catalysed by phosphoenolpyruvate carboxykinase (GTP): CRK60611.
2) Phosphoenolpyruvate <=> 2-Phospho-D-glycerate. Reaction R00658 (CRK61524), as in step 9 of module M00001.
3) 2-Phospho-D-glycerate <=> 3-Phospho-D-glycerate. Reaction R01518 (CRK60228, CRK59523), as in step 8 of module M00001.
4) 3-Phospho-D-glycerate <=> 3-Phospho-D-glyceroyl phosphate. Reaction R01512 (CRK56320), as in step 7 of module M00001.
5) 3-Phospho-D-glyceroyl phosphate <=> D-Glyceraldehyde 3-phosphate. Reaction R01061 (CRK56319), as in step 6 of module M00001.
6) D-Glyceraldehyde 3-phosphate <=> Glycerone phosphate. Reaction R01015 (CRK56321), as in step 5 of module M00001.
7) Glycerone phosphate + D-Glyceraldehyde 3-phosphate <=> D-Fructose 1,6-bisphosphate. Reaction R01068 (CRK57381, CRK60485), as in step 4 of module M00001.
8) D-Fructose 1,6-bisphosphate <=> D-Fructose 6-phosphate. D-Fructose 1,6-bisphosphate + H2O <=> D-Fructose 6-phosphate + Orthophosphate (R00762, EC 3.1.3.11). Catalysed by fructose-1,6-bisphosphatase II: CRK61615.

C5 isoprenoid biosynthesis, non-mevalonate pathway (module M00096, complete in this genome):
1) D-Glyceraldehyde 3-phosphate + Pyruvate <=> 1-Deoxy-D-xylulose 5-phosphate. Pyruvate + D-Glyceraldehyde 3-phosphate <=> 1-Deoxy-D-xylulose 5-phosphate + CO2 (R05636, EC 2.2.1.7). Catalysed by 1-deoxy-D-xylulose-5-phosphate synthase: CRK55852, CRK61650.
2) 1-Deoxy-D-xylulose 5-phosphate <=> 2-C-Methyl-D-erythritol 4-phosphate. 2-C-Methyl-D-erythritol 4-phosphate + NADP+ <=> 1-Deoxy-D-xylulose 5-phosphate + NADPH + H+ (R05688, EC 1.1.1.267). Catalysed by 1-deoxy-D-xylulose-5-phosphate reductoisomerase: CRK58595.
3) 2-C-Methyl-D-erythritol 4-phosphate <=> 4-(Cytidine 5'-diphospho)-2-C-methyl-D-erythritol. 2-C-Methyl-D-erythritol 4-phosphate + CTP <=> 4-(Cytidine 5'-diphospho)-2-C-methyl-D-erythritol + Diphosphate (R05633, EC 2.7.7.60). Catalysed by 2-C-methyl-D-erythritol 4-phosphate cytidylyltransferase: CRK61175.
4) 4-(Cytidine 5'-diphospho)-2-C-methyl-D-erythritol <=> 2-Phospho-4-(cytidine 5'-diphospho)-2-C-methyl-D-erythritol. 4-(Cytidine 5'-diphospho)-2-C-methyl-D-erythritol + ATP <=> 2-Phospho-4-(cytidine 5'-diphospho)-2-C-methyl-D-erythritol + ADP (R05634, EC 2.7.1.148). Catalysed by 4-diphosphocytidyl-2-C-methyl-D-erythritol kinase: CRK61487.
5) 2-Phospho-4-(cytidine 5'-diphospho)-2-C-methyl-D-erythritol <=> 2-C-Methyl-D-erythritol 2,4-cyclodiphosphate. 2-Phospho-4-(cytidine 5'-diphospho)-2-C-methyl-D-erythritol <=> 2-C-Methyl-D-erythritol 2,4-cyclodiphosphate + CMP (R05637, EC 4.6.1.12). Catalysed by 2-C-methyl-D-erythritol 2,4-cyclodiphosphate synthase: CRK61174.
6) 2-C-Methyl-D-erythritol 2,4-cyclodiphosphate <=> 1-Hydroxy-2-methyl-2-butenyl 4-diphosphate. 2-C-Methyl-D-erythritol 2,4-cyclodiphosphate + 2 Reduced ferredoxin <=> 1-Hydroxy-2-methyl-2-butenyl 4-diphosphate + H2O + 2 Oxidized ferredoxin (R08689, EC 1.17.7.1). Catalysed by (E)-4-hydroxy-3-methylbut-2-enyl-diphosphate synthase: CRK58593. Alternatively: 1-Hydroxy-2-methyl-2-butenyl 4-diphosphate + H2O + Oxidized flavodoxin <=> 2-C-Methyl-D-erythritol 2,4-cyclodiphosphate + Reduced flavodoxin (R10859, EC 1.17.7.3). Catalysed by (E)-4-hydroxy-3-methylbut-2-enyl-diphosphate synthase: CRK58593.
7) 1-Hydroxy-2-methyl-2-butenyl 4-diphosphate <=> Isopentenyl diphosphate. 1-Hydroxy-2-methyl-2-butenyl 4-diphosphate + 2 Reduced ferredoxin + 2 H+ <=> Isopentenyl diphosphate + 2 Oxidized ferredoxin + H2O (R05884, EC 1.17.7.4). Catalysed by 4-hydroxy-3-methylbut-2-en-1-yl diphosphate reductase: CRK59485, CRK61621.
8) Isopentenyl diphosphate <=> Dimethylallyl diphosphate (R01123, EC 5.3.3.2). Catalysed by isopentenyl-diphosphate Delta-isomerase: CRK62060.

Heme biosynthesis, bacteria, glutamyl-tRNA => coproporphyrin III => heme (module M00926, complete in this genome):
1) L-Glutamyl-tRNA(Glu) <=> (S)-4-Amino-5-oxopentanoate. L-Glutamyl-tRNA(Glu) + NADPH + H+ <=> (S)-4-Amino-5-oxopentanoate + tRNA(Glu) + NADP+ (R04109, EC 1.2.1.70). Catalysed by glutamyl-tRNA reductase: CRK60201.
2) (S)-4-Amino-5-oxopentanoate <=> 5-Aminolevulinate. 5-Aminolevulinate <=> (S)-4-Amino-5-oxopentanoate (R02272, EC 5.4.3.8). Catalysed by glutamate-1-semialdehyde 2,1-aminomutase: CRK55114, CRK60191.
3) 5-Aminolevulinate <=> Porphobilinogen. 2 5-Aminolevulinate <=> Porphobilinogen + 2 H2O (R00036, EC 4.2.1.24). Catalysed by porphobilinogen synthase: CRK60198.
4) Porphobilinogen <=> Hydroxymethylbilane. 4 Porphobilinogen + H2O <=> Hydroxymethylbilane + 4 Ammonia (R00084, EC 2.5.1.61). Catalysed by hydroxymethylbilane synthase: CRK60200.
5) Hydroxymethylbilane <=> Uroporphyrinogen III. Hydroxymethylbilane <=> Uroporphyrinogen III + H2O (R03165, EC 4.2.1.75). Catalysed by uroporphyrinogen-III synthase: CRK61779; uroporphyrinogen III methyltransferase / synthase: CRK60199.
6) Uroporphyrinogen III <=> Coproporphyrinogen III. Uroporphyrinogen III <=> Coproporphyrinogen III + 4 CO2 (R03197, EC 4.1.1.37). Catalysed by uroporphyrinogen decarboxylase: CRK55875.
7) Coproporphyrinogen III <=> Coproporphyrin III. Coproporphyrinogen III + 3 Oxygen <=> Coproporphyrin III + 3 Hydrogen peroxide (R04178, EC 1.3.3.15). Catalysed by protoporphyrinogen/coproporphyrinogen III oxidase: CRK55876, CRK59489.
8) Coproporphyrin III <=> Fe-coproporphyrin III. Fe-coproporphyrin III + 2 H+ <=> Coproporphyrin III + Fe2+ (R11329, EC 4.99.1.9). Catalysed by protoporphyrin/coproporphyrin ferrochelatase: CRK56221.
9) Fe-coproporphyrin III <=> Heme. Fe-coproporphyrin III + 2 Hydrogen peroxide <=> Heme + 2 CO2 + 4 H2O (R11522, EC 1.3.98.5). Catalysed by hydrogen peroxide-dependent heme synthase: CRK55877.

Deoxyribonucleotide biosynthesis, ADP/GDP/CDP/UDP => dATP/dGTP/dCTP/dUTP (module M00053, complete in this genome):
1) ADP <=> dADP. dADP + Thioredoxin disulfide + H2O <=> Thioredoxin + ADP (R02017, EC 1.17.4.1). Catalysed by ribonucleoside-diphosphate reductase alpha chain: CRK55773, CRK57915; ribonucleoside-diphosphate reductase beta chain: CRK57916.
2) dADP <=> dATP. ATP + dADP <=> ADP + dATP (R01137, EC 2.7.4.6). Catalysed by nucleoside-diphosphate kinase: CRK55471, CRK55472.
3) New starting compound: GDP <=> dGDP. dGDP + Thioredoxin disulfide + H2O <=> GDP + Thioredoxin (R02019, EC 1.17.4.1). Catalysed by ribonucleoside-diphosphate reductase alpha chain: CRK55773, CRK57915; ribonucleoside-diphosphate reductase beta chain: CRK57916.
4) dGDP <=> dGTP. ATP + dGDP <=> ADP + dGTP (R01857, EC 2.7.4.6). Catalysed by nucleoside-diphosphate kinase: CRK55471, CRK55472.
5) New starting compound: CDP <=> dCDP. dCDP + Thioredoxin disulfide + H2O <=> Thioredoxin + CDP (R02024, EC 1.17.4.1). Catalysed by ribonucleoside-diphosphate reductase alpha chain: CRK55773, CRK57915; ribonucleoside-diphosphate reductase beta chain: CRK57916.
6) dCDP <=> dCTP. ATP + dCDP <=> ADP + dCTP (R02326, EC 2.7.4.6). Catalysed by nucleoside-diphosphate kinase: CRK55471, CRK55472.
7) New starting compound: UDP <=> dUDP. dUDP + Thioredoxin disulfide + H2O <=> Thioredoxin + UDP (R02018, EC 1.17.4.1). Catalysed by ribonucleoside-diphosphate reductase alpha chain: CRK55773, CRK57915; ribonucleoside-diphosphate reductase beta chain: CRK57916.
8) dUDP <=> dUTP. ATP + dUDP <=> ADP + dUTP (R02331, EC 2.7.4.6). Catalysed by nucleoside-diphosphate kinase: CRK55471, CRK55472.

Siroheme biosynthesis, glutamyl-tRNA => siroheme (module M00846, complete in this genome):
1) L-Glutamyl-tRNA(Glu) <=> (S)-4-Amino-5-oxopentanoate. Reaction R04109 (CRK60201), as in step 1 of module M00926.
2) (S)-4-Amino-5-oxopentanoate <=> 5-Aminolevulinate. Reaction R02272 (CRK55114, CRK60191), as in step 2 of module M00926.
3) 5-Aminolevulinate <=> Porphobilinogen. Reaction R00036 (CRK60198), as in step 3 of module M00926.
4) Porphobilinogen <=> Hydroxymethylbilane. Reaction R00084 (CRK60200), as in step 4 of module M00926.
5) Hydroxymethylbilane <=> Uroporphyrinogen III. Reaction R03165 (CRK61779, CRK60199), as in step 5 of module M00926.
6) Uroporphyrinogen III <=> Precorrin 2. 2 S-Adenosyl-L-methionine + Uroporphyrinogen III <=> 2 S-Adenosyl-L-homocysteine + Precorrin 2 (R03194, EC 2.1.1.107). Catalysed by uroporphyrin-III C-methyltransferase / precorrin-2 dehydrogenase / sirohydrochlorin ferrochelatase: CRK58559; uroporphyrinogen III methyltransferase / synthase: CRK60199.
7) Precorrin 2 <=> Sirohydrochlorin. Precorrin 2 + NAD+ <=> Sirohydrochlorin + NADH + H+ (R03947, EC 1.3.1.76). Catalysed by uroporphyrin-III C-methyltransferase / precorrin-2 dehydrogenase / sirohydrochlorin ferrochelatase: CRK58559.
8) Sirohydrochlorin <=> Siroheme. Siroheme + 2 H+ <=> Fe2+ + Sirohydrochlorin (R02864, EC 4.99.1.4). Catalysed by uroporphyrin-III C-methyltransferase / precorrin-2 dehydrogenase / sirohydrochlorin ferrochelatase: CRK58559.

UDP-MurNAc biosynthesis, Fru-6P => UDP-MurNAc (module M00995, complete in this genome):
1) D-Fructose 6-phosphate <=> D-Glucosamine 6-phosphate. L-Glutamine + D-Fructose 6-phosphate <=> L-Glutamate + D-Glucosamine 6-phosphate (R00768, EC 2.6.1.16). Catalysed by glutamine---fructose-6-phosphate transaminase (isomerizing): CRK56376, CRK59968, CRK61231.
2) D-Glucosamine 6-phosphate <=> alpha-D-Glucosamine 1-phosphate. alpha-D-Glucosamine 1-phosphate <=> D-Glucosamine 6-phosphate (R02060, EC 5.4.2.10). Catalysed by phosphoglucosamine mutase: CRK59973.
3) alpha-D-Glucosamine 1-phosphate <=> N-Acetyl-alpha-D-glucosamine 1-phosphate. Acetyl-CoA + alpha-D-Glucosamine 1-phosphate <=> CoA + N-Acetyl-alpha-D-glucosamine 1-phosphate (R05332, EC 2.3.1.157). Catalysed by bifunctional UDP-N-acetylglucosamine pyrophosphorylase / glucosamine-1-phosphate N-acetyltransferase: CRK61504.
4) N-Acetyl-alpha-D-glucosamine 1-phosphate <=> UDP-N-acetyl-alpha-D-glucosamine. UTP + N-Acetyl-alpha-D-glucosamine 1-phosphate <=> Diphosphate + UDP-N-acetyl-alpha-D-glucosamine (R00416, EC 2.7.7.23). Catalysed by bifunctional UDP-N-acetylglucosamine pyrophosphorylase / glucosamine-1-phosphate N-acetyltransferase: CRK61504.
5) UDP-N-acetyl-alpha-D-glucosamine <=> UDP-N-acetyl-3-(1-carboxyvinyl)-D-glucosamine. Phosphoenolpyruvate + UDP-N-acetyl-alpha-D-glucosamine <=> UDP-N-acetyl-3-(1-carboxyvinyl)-D-glucosamine + Orthophosphate (R00660, EC 2.5.1.7). Catalysed by UDP-N-acetylglucosamine 1-carboxyvinyltransferase: CRK59123.
6) UDP-N-acetyl-3-(1-carboxyvinyl)-D-glucosamine <=> UDP-N-acetylmuramate. UDP-N-acetylmuramate + NAD+ <=> UDP-N-acetyl-3-(1-carboxyvinyl)-D-glucosamine + NADH + H+ (R03191, EC 1.3.1.98). Catalysed by UDP-N-acetylmuramate dehydrogenase: CRK60241. Alternatively: UDP-N-acetylmuramate + NADP+ <=> UDP-N-acetyl-3-(1-carboxyvinyl)-D-glucosamine + NADPH + H+ (R03192, EC 1.3.1.98). Catalysed by UDP-N-acetylmuramate dehydrogenase: CRK60241.

Threonine biosynthesis, aspartate => homoserine => threonine (module M00018, complete in this genome):
1) L-Aspartate <=> 4-Phospho-L-aspartate. Reaction R00480 (CRK61015), as in step 1 of module M00016.
2) 4-Phospho-L-aspartate <=> L-Aspartate 4-semialdehyde. Reaction R02291 (CRK61016), as in step 2 of module M00016.
3) L-Aspartate 4-semialdehyde <=> L-Homoserine. L-Homoserine + NAD+ <=> L-Aspartate 4-semialdehyde + NADH + H+ (R01773, EC 1.1.1.3). Catalysed by homoserine dehydrogenase: CRK59165. Alternatively: L-Homoserine + NADP+ <=> L-Aspartate 4-semialdehyde + NADPH + H+ (R01775, EC 1.1.1.3). Catalysed by homoserine dehydrogenase: CRK59165.
4) L-Homoserine <=> O-Phospho-L-homoserine. ATP + L-Homoserine <=> ADP + O-Phospho-L-homoserine (R01771, EC 2.7.1.39). Catalysed by homoserine kinase: CRK59163.
5) O-Phospho-L-homoserine <=> L-Threonine. O-Phospho-L-homoserine + H2O <=> L-Threonine + Orthophosphate (R01466, EC 4.2.3.1). Catalysed by threonine synthase: CRK55498, CRK59164.

Lycopene biosynthesis, geranylgeranyl-PP => lycopene (module M00097, complete in this genome):
1) Geranylgeranyl diphosphate <=> Prephytoene diphosphate. 2 Geranylgeranyl diphosphate <=> Diphosphate + Prephytoene diphosphate (R02065, EC 2.5.1.32). Catalysed by 15-cis-phytoene synthase: CRK55726.
2) Prephytoene diphosphate <=> 15-cis-Phytoene. Prephytoene diphosphate <=> Diphosphate + 15-cis-Phytoene (R04218, EC 2.5.1.32). Catalysed by 15-cis-phytoene synthase: CRK55726.
3) 15-cis-Phytoene <=> 15,9'-dicis-Phytofluene. Reaction R09653. No gene is listed for this step.
4) 15,9'-dicis-Phytofluene <=> 9,15,9'-tricis-zeta-Carotene. Reaction R09654. No gene is listed for this step.
5) 9,15,9'-tricis-zeta-Carotene <=> 9,9'-dicis-zeta-Carotene. Reaction R09655. No gene is listed for this step.
6) 9,9'-dicis-zeta-Carotene <=> 7,9,9'-tricis-Neurosporene. Reaction R09656. No gene is listed for this step.
7) 7,9,9'-tricis-Neurosporene <=> 7,9,7',9'-tetracis-Lycopene. Reaction R09658. No gene is listed for this step.
8) 7,9,7',9'-tetracis-Lycopene <=> Lycopene. Reaction R07512. No gene is listed for this step.
9) From the product of step 2: 15-cis-Phytoene <=> all-trans-Phytofluene. 15-cis-Phytoene + Acceptor <=> all-trans-Phytofluene + Reduced acceptor (R09692, EC 1.3.99.28, 1.3.99.29, 1.3.99.31). Catalysed by phytoene desaturase: CRK55728.
10) all-trans-Phytofluene <=> all-trans-zeta-Carotene. all-trans-Phytofluene + Acceptor <=> all-trans-zeta-Carotene + Reduced acceptor (R04787, EC 1.3.99.28, 1.3.99.29, 1.3.99.31). Catalysed by phytoene desaturase: CRK55728.
11) all-trans-zeta-Carotene <=> all-trans-Neurosporene. all-trans-zeta-Carotene + Reduced acceptor + Oxygen <=> all-trans-Neurosporene + 2 H2O + Acceptor (R04798, EC 1.3.99.26, 1.3.99.28, 1.3.99.31). Catalysed by phytoene desaturase: CRK55728.
12) all-trans-Neurosporene <=> Lycopene. all-trans-Neurosporene + Reduced acceptor + Oxygen <=> Lycopene + Acceptor + 2 H2O (R04800, EC 1.3.99.26, 1.3.99.31). Catalysed by phytoene desaturase: CRK55728.

Pyrimidine deoxyribonucleotide biosynthesis, UDP => dTTP (module M00938, complete in this genome):
1) UDP <=> dUDP. Reaction R02018 (CRK55773, CRK57915, CRK57916), as in step 7 of module M00053.
2) dUDP <=> dUTP. Reaction R02331 (CRK55471, CRK55472), as in step 8 of module M00053.
3) dUTP <=> dUMP. dUTP + H2O <=> dUMP + Diphosphate (R02100, EC 3.6.1.23). Catalysed by dUTP diphosphatase: CRK55836.
4) dUMP <=> dTMP. 5,10-Methylenetetrahydrofolate + dUMP + NADPH + H+ <=> Tetrahydrofolate + dTMP + NADP+ (R06613, EC 2.1.1.148). Catalysed by thymidylate synthase (FAD): CRK58495.
5) dTMP <=> dTDP. ATP + dTMP <=> ADP + dTDP (R02094, EC 2.7.4.9). Catalysed by dTMP kinase: CRK55221, CRK59710, CRK61089.
6) dTDP <=> dTTP. ATP + dTDP <=> ADP + dTTP (R02093, EC 2.7.4.6). Catalysed by nucleoside-diphosphate kinase: CRK55471, CRK55472.

Ornithine-ammonia cycle (module M00978, complete in this genome):
1) Ammonia <=> L-Glutamine. ATP + L-Glutamate + Ammonia <=> ADP + Orthophosphate + L-Glutamine (R00253, EC 6.3.1.2). Catalysed by glutamine synthetase: CRK55948, CRK56575, CRK61858, CRK61891, CRK62062.
2) L-Glutamine <=> Carbamoyl phosphate. 2 ATP + L-Glutamine + HCO3- + H2O <=> 2 ADP + Orthophosphate + L-Glutamate + Carbamoyl phosphate (R00575, EC 6.3.5.5). Catalysed by carbamoyl-phosphate synthase large subunit: CRK58062; carbamoyl-phosphate synthase small subunit: CRK58063.
3) Carbamoyl phosphate <=> L-Citrulline. Carbamoyl phosphate + L-Ornithine <=> Orthophosphate + L-Citrulline (R01398, EC 2.1.3.3). Catalysed by ornithine carbamoyltransferase: CRK57298, CRK58027.
4) L-Citrulline <=> N-(L-Arginino)succinate. ATP + L-Citrulline + L-Aspartate <=> AMP + Diphosphate + N-(L-Arginino)succinate (R01954, EC 6.3.4.5). Catalysed by argininosuccinate synthase: CRK58025.
5) N-(L-Arginino)succinate <=> L-Arginine. N-(L-Arginino)succinate <=> Fumarate + L-Arginine (R01086, EC 4.3.2.1). Catalysed by argininosuccinate lyase: CRK58024.
6) L-Arginine <=> CO2 + Ammonia. L-Arginine + 2 H2O <=> L-Ornithine + CO2 + 2 Ammonia (R13308, EC 3.5.3.27). Catalysed by arginine dihydrolase: CRK60104.

Ornithine biosynthesis, glutamate => ornithine (module M00028, complete in this genome):
1) L-Glutamate <=> N-Acetyl-L-glutamate. Acetyl-CoA + L-Glutamate <=> CoA + N-Acetyl-L-glutamate (R00259, EC 2.3.1.1). Catalysed by amino-acid N-acetyltransferase: CRK58471; glutamate N-acetyltransferase / amino-acid N-acetyltransferase: CRK58030; N-acetylglutamate synthase: CRK61675.
2) N-Acetyl-L-glutamate <=> N-Acetyl-L-glutamate 5-phosphate. ATP + N-Acetyl-L-glutamate <=> ADP + N-Acetyl-L-glutamate 5-phosphate (R02649, EC 2.7.2.8). Catalysed by acetylglutamate kinase: CRK58029.
3) N-Acetyl-L-glutamate 5-phosphate <=> N-Acetyl-L-glutamate 5-semialdehyde. N-Acetyl-L-glutamate 5-semialdehyde + Orthophosphate + NADP+ <=> N-Acetyl-L-glutamate 5-phosphate + NADPH + H+ (R03443, EC 1.2.1.38). Catalysed by N-acetyl-gamma-glutamyl-phosphate reductase: CRK58031.
4) N-Acetyl-L-glutamate 5-semialdehyde <=> N-Acetylornithine. N-Acetylornithine + 2-Oxoglutarate <=> N-Acetyl-L-glutamate 5-semialdehyde + L-Glutamate (R02283, EC 2.6.1.11). Catalysed by acetylornithine/N-succinyldiaminopimelate aminotransferase: CRK58028.
5) N-Acetylornithine <=> L-Ornithine. N-Acetylornithine + L-Glutamate <=> L-Ornithine + N-Acetyl-L-glutamate (R02282, EC 2.3.1.35). Catalysed by glutamate N-acetyltransferase / amino-acid N-acetyltransferase: CRK58030.

Guanine ribonucleotide biosynthesis, IMP => GDP,GTP (module M00050, complete in this genome):
1) IMP <=> Xanthosine 5'-phosphate. IMP + NAD+ + H2O <=> Xanthosine 5'-phosphate + NADH + H+ (R01130, EC 1.1.1.205). Catalysed by IMP dehydrogenase: CRK59942, CRK59943.
2) Xanthosine 5'-phosphate <=> GMP. ATP + Xanthosine 5'-phosphate + Ammonia <=> AMP + Diphosphate + GMP (R01230, EC 6.3.5.2). Catalysed by GMP synthase (glutamine-hydrolysing): CRK59930. Alternatively: ATP + Xanthosine 5'-phosphate + L-Glutamine + H2O <=> AMP + Diphosphate + GMP + L-Glutamate (R01231, EC 6.3.5.2). Catalysed by GMP synthase (glutamine-hydrolysing): CRK59930.
3) GMP <=> GDP. ATP + GMP <=> ADP + GDP (R00332, EC 2.7.4.8). Catalysed by guanylate kinase: CRK58058.
4) GDP <=> GTP. ATP + GDP <=> ADP + GTP (R00330, EC 2.7.4.6). Catalysed by nucleoside-diphosphate kinase: CRK55471, CRK55472.

Pyrimidine ribonucleotide biosynthesis, UMP => UDP/UTP,CDP/CTP (module M00052, complete in this genome):
1) UMP <=> UDP. ATP + UMP <=> ADP + UDP (R00158, EC 2.7.4.22). Catalysed by uridylate kinase: CRK58612.
2) UDP <=> UTP. ATP + UDP <=> ADP + UTP (R00156, EC 2.7.4.6). Catalysed by nucleoside-diphosphate kinase: CRK55471, CRK55472.
3) UTP <=> CTP. ATP + UTP + Ammonia <=> ADP + Orthophosphate + CTP (R00571, EC 6.3.4.2). Catalysed by CTP synthase: CRK58009. Alternatively: ATP + UTP + L-Glutamine + H2O <=> ADP + Orthophosphate + CTP + L-Glutamate (R00573, EC 6.3.4.2). Catalysed by CTP synthase: CRK58009.
4) CTP <=> CDP. ATP + CDP <=> ADP + CTP (R00570, EC 2.7.4.6). Catalysed by nucleoside-diphosphate kinase: CRK55471, CRK55472.

NAD biosynthesis, aspartate => quinolinate => NAD (module M00115, complete in this genome):
1) L-Aspartate <=> Iminoaspartate. L-Aspartate + Oxygen <=> Iminoaspartate + Hydrogen peroxide (R00481, EC 1.4.3.16). Catalysed by L-aspartate oxidase: CRK58847.
2) Iminoaspartate <=> Quinolinate. Quinolinate + 2 H2O + Orthophosphate <=> Iminoaspartate + Glycerone phosphate (R04292, EC 2.5.1.72). Catalysed by quinolinate synthase: CRK58848.
3) Quinolinate <=> Nicotinate D-ribonucleotide. Nicotinate D-ribonucleotide + Diphosphate + CO2 <=> Quinolinate + 5-Phospho-alpha-D-ribose 1-diphosphate (R03348, EC 2.4.2.19). Catalysed by nicotinate-nucleotide pyrophosphorylase (carboxylating): CRK58846.
4) Nicotinate D-ribonucleotide <=> Deamino-NAD+. ATP + Nicotinate D-ribonucleotide <=> Diphosphate + Deamino-NAD+ (R03005, EC 2.7.7.18). Catalysed by nicotinate-nucleotide adenylyltransferase: CRK55491.
5) Deamino-NAD+ <=> NAD+. ATP + Deamino-NAD+ + L-Glutamine + H2O <=> AMP + Diphosphate + NAD+ + L-Glutamate (R00257, EC 6.3.5.1). Catalysed by NAD+ synthase (glutamine-hydrolysing): CRK55331, CRK61848.

Coenzyme A biosynthesis, pantothenate => CoA (module M00120, complete in this genome):
1) Pantothenate <=> D-4'-Phosphopantothenate. ATP + Pantothenate <=> ADP + D-4'-Phosphopantothenate (R03018, EC 2.7.1.33). Catalysed by type I pantothenate kinase: CRK60851; type III pantothenate kinase: CRK61142.
2) D-4'-Phosphopantothenate <=> (R)-4'-Phosphopantothenoyl-L-cysteine. CTP + D-4'-Phosphopantothenate + L-Cysteine <=> CMP + Diphosphate + (R)-4'-Phosphopantothenoyl-L-cysteine (R04231, EC 6.3.2.5). Catalysed by phosphopantothenoylcysteine decarboxylase / phosphopantothenate---cysteine ligase: CRK58056.
3) (R)-4'-Phosphopantothenoyl-L-cysteine <=> Pantetheine 4'-phosphate. (R)-4'-Phosphopantothenoyl-L-cysteine <=> Pantetheine 4'-phosphate + CO2 (R03269, EC 4.1.1.36). Catalysed by phosphopantothenoylcysteine decarboxylase / phosphopantothenate---cysteine ligase: CRK58056.
4) Pantetheine 4'-phosphate <=> Dephospho-CoA. ATP + Pantetheine 4'-phosphate <=> Diphosphate + Dephospho-CoA (R03035, EC 2.7.7.3). Catalysed by pantetheine-phosphate adenylyltransferase: CRK58677.
5) Dephospho-CoA <=> CoA. ATP + Dephospho-CoA <=> ADP + CoA (R00130, EC 2.7.1.24). Catalysed by dephospho-CoA kinase: CRK56155.

Biotin biosynthesis, pimeloyl-ACP/CoA => biotin (module M00123, complete in this genome):
1) Pimeloyl-[acyl-carrier protein] <=> 8-Amino-7-oxononanoate. Pimeloyl-[acyl-carrier protein] + L-Alanine <=> 8-Amino-7-oxononanoate + Acyl-carrier protein + CO2 (R10124, EC 2.3.1.47). Catalysed by 8-amino-7-oxononanoate synthase: CRK58572, CRK62133.
2) New starting compound: Pimeloyl-CoA <=> 8-Amino-7-oxononanoate. Pimeloyl-CoA + L-Alanine <=> 8-Amino-7-oxononanoate + CoA + CO2 (R03210, EC 2.3.1.47). Catalysed by 8-amino-7-oxononanoate synthase: CRK58572, CRK62133.
3) 8-Amino-7-oxononanoate <=> 7,8-Diaminononanoate. S-Adenosyl-L-methionine + 8-Amino-7-oxononanoate <=> S-Adenosyl-4-methylthio-2-oxobutanoate + 7,8-Diaminononanoate (R03231, EC 2.6.1.62). Catalysed by adenosylmethionine---8-amino-7-oxononanoate aminotransferase: CRK58865.
4) 7,8-Diaminononanoate <=> Dethiobiotin. ATP + 7,8-Diaminononanoate + CO2 <=> ADP + Orthophosphate + Dethiobiotin (R03182, EC 6.3.3.3). Catalysed by dethiobiotin synthetase: CRK58863.
